One subsystem of Model Exported from COBRA Toolbox (ashi198/GSMM_internship), a genome-scale metabolic model of an organism or community that the file does not name: 6 reactions and 5 genes.

1. alcophosphamide:NAD+ oxidoreductase
   NADH + H+ + Aldophosphamide => NAD+ + Alcophosphamide  (unknownCompartment1)
   Genes: WP_017064961.1 or WP_102295583.1 or WP_004730216.1
   Note: Included by getKEGGModelForOrganism (using HMMs)

2. carboxyphosphamide:NAD+ oxidoreductase
   H2O + NAD+ + Aldophosphamide => NADH + H+ + Carboxyphosphamide  (unknownCompartment1)
   Genes: WP_102300352.1 or WP_102296964.1
   Note: Included by getKEGGModelForOrganism (using HMMs)

3. carboxyphosphamide:NADP+ oxidoreductase
   H2O + NADP+ + Aldophosphamide => NADPH + H+ + Carboxyphosphamide  (unknownCompartment1)
   Genes: WP_102300352.1 or WP_102296964.1
   Note: Included by getKEGGModelForOrganism (using HMMs)

4. 2-phenyl-1,3-propanediol monocarbamate:NAD+ oxidoreductase
   NAD+ + 2-Phenyl-1,3-propanediol monocarbamate => NADH + H+ + 3-Carbamoyl-2-phenylpropionaldehyde  (unknownCompartment1)
   Genes: WP_017064961.1 or WP_102295583.1 or WP_004730216.1
   Note: Included by getKEGGModelForOrganism (using HMMs)

5. 3-carbamoyl-2-phenylpropionaldehyde:NAD+ oxidoreductase
   H2O + NAD+ + 3-Carbamoyl-2-phenylpropionaldehyde => NADH + H+ + 3-Carbamoyl-2-phenylpropionic acid  (unknownCompartment1)
   Genes: WP_102300352.1 or WP_102296964.1
   Note: Included by getKEGGModelForOrganism (using HMMs)

6. 4-hydroxy-5-phenyltetrahydro-1,3-oxazin-2-one:NAD+ oxidoreductase
   NAD+ + 4-Hydroxy-5-phenyltetrahydro-1,3-oxazin-2-one => NADH + H+ + 5-Phenyl-1,3-oxazinane-2,4-dione  (unknownCompartment1)
   Genes: WP_017064961.1 or WP_102295583.1 or WP_004730216.1
   Note: Included by getKEGGModelForOrganism (using HMMs)

Genes: WP_017064961.1, WP_102295583.1, WP_004730216.1, WP_102300352.1, WP_102296964.1

Subsystem: Drug metabolism - cytochrome P450